Cell Envelope Biosynthesis in an organism or community that the file does not name
Subsystem of iECs_1301_b (domvie/RobustQ), a genome-scale metabolic model of an organism or community that the file does not name. It holds 114 reactions and 35 genes.

- Nicotinamide adenine dinucleotide phosphate - reduced + Acetoacetyl-ACP + H+ ⇌ (3R)-3-Hydroxyacyl-[acyl-carrier protein] + Nicotinamide adenine dinucleotide phosphate in the cytoplasm. 3-oxoacyl-[acyl-carrier-protein] reductase (n-C4:0) (EC 1.1.1.100), encoded by ECs1471.
- (3R)-3-Hydroxyacyl-[acyl-carrier protein] → But-2-enoyl-[acyl-carrier protein] + H2O in the cytoplasm. 3-hydroxyacyl-[acyl-carrier-protein] dehydratase (n-C4:0) (EC 4.2.1.58), encoded by ECs1038 or ECs0182.
- But-2-enoyl-[acyl-carrier protein] + Nicotinamide adenine dinucleotide - reduced + H+ → Butyryl-ACP (n-C4:0ACP) + Nicotinamide adenine dinucleotide in the cytoplasm. enoyl-[acyl-carrier-protein] reductase (NADH) (n-C4:0) (EC 2.3.1.-), encoded by ECs1861.
- H+ + Malonyl-[acyl-carrier protein] + Butyryl-ACP (n-C4:0ACP) → acyl carrier protein + CO2 + 3-Oxohexanoyl-[acyl-carrier protein] in the cytoplasm. 3-oxoacyl-[acyl-carrier-protein] synthase (n-C6:0) (EC 2.3.1.86), encoded by ECs1473 or ECs3207.
- Nicotinamide adenine dinucleotide phosphate - reduced + H+ + 3-Oxohexanoyl-[acyl-carrier protein] ⇌ Nicotinamide adenine dinucleotide phosphate + (R)-3-Hydroxyhexanoyl-[acyl-carrier protein] in the cytoplasm. 3-oxoacyl-[acyl-carrier-protein] reductase (n-C6:0) (EC 1.1.1.100, 2.3.1.-, 2.3.1.85), encoded by ECs1471.
- (R)-3-Hydroxyhexanoyl-[acyl-carrier protein] → trans-Hex-2-enoyl-[acyl-carrier protein] + H2O in the cytoplasm. 3-hydroxyacyl-[acyl-carrier-protein] dehydratase (n-C6:0) (EC 2.3.1.-, 2.3.1.85, 2.3.1.86), encoded by ECs1038 or ECs0182.
- trans-Hex-2-enoyl-[acyl-carrier protein] + H+ + Nicotinamide adenine dinucleotide - reduced → Hexanoyl-ACP (n-C6:0ACP) + Nicotinamide adenine dinucleotide in the cytoplasm. enoyl-[acyl-carrier-protein] reductase (NADH) (n-C6:0) (EC 2.3.1.-), encoded by ECs1861.
- Hexanoyl-ACP (n-C6:0ACP) + H+ + Malonyl-[acyl-carrier protein] → acyl carrier protein + CO2 + 3-Oxooctanoyl-[acyl-carrier protein] in the cytoplasm. 3-oxoacyl-[acyl-carrier-protein] synthase (n-C8:0) (EC 2.3.1.86), encoded by ECs3207 or ECs1473.
- 3-Oxooctanoyl-[acyl-carrier protein] + Nicotinamide adenine dinucleotide phosphate - reduced + H+ ⇌ Nicotinamide adenine dinucleotide phosphate + (R)-3-Hydroxyoctanoyl-[acyl-carrier protein] in the cytoplasm. 3-oxoacyl-[acyl-carrier-protein] reductase (n-C8:0) (EC 1.1.1.100, 2.3.1.-, 2.3.1.85), encoded by ECs1471.
- (R)-3-Hydroxyoctanoyl-[acyl-carrier protein] → trans-Oct-2-enoyl-[acyl-carrier protein] + H2O in the cytoplasm. 3-hydroxyacyl-[acyl-carrier-protein] dehydratase (n-C8:0) (EC 2.3.1.-, 2.3.1.85, 2.3.1.86), encoded by ECs1038 or ECs0182.
- trans-Oct-2-enoyl-[acyl-carrier protein] + H+ + Nicotinamide adenine dinucleotide - reduced → Octanoyl-ACP (n-C8:0ACP) + Nicotinamide adenine dinucleotide in the cytoplasm. enoyl-[acyl-carrier-protein] reductase (NADH) (n-C8:0) (EC 2.3.1.-), encoded by ECs1861.
- Octanoyl-ACP (n-C8:0ACP) + H+ + Malonyl-[acyl-carrier protein] → acyl carrier protein + CO2 + 3-Oxodecanoyl-[acyl-carrier protein] in the cytoplasm. 3-oxoacyl-[acyl-carrier-protein] synthase (n-C10:0) (EC 2.3.1.86), encoded by ECs3207 or ECs1473.
- Nicotinamide adenine dinucleotide phosphate - reduced + H+ + 3-Oxodecanoyl-[acyl-carrier protein] ⇌ Nicotinamide adenine dinucleotide phosphate + (R)-3-Hydroxydecanoyl-[acyl-carrier protein] in the cytoplasm. 3-oxoacyl-[acyl-carrier-protein] reductase (n-C10:0) (EC 1.1.1.100, 2.3.1.-, 2.3.1.85), encoded by ECs1471.
- (R)-3-Hydroxydecanoyl-[acyl-carrier protein] → trans-Dec-2-enoyl-[acyl-carrier protein] + H2O in the cytoplasm. 3-hydroxyacyl-[acyl-carrier-protein] dehydratase (n-C10:0) (EC 2.3.1.-, 2.3.1.85, 2.3.1.86), encoded by ECs1038 or ECs0182.
- trans-Dec-2-enoyl-[acyl-carrier protein] + H+ + Nicotinamide adenine dinucleotide - reduced → Nicotinamide adenine dinucleotide + Decanoyl-ACP (n-C10:0ACP) in the cytoplasm. enoyl-[acyl-carrier-protein] reductase (NADH) (n-C10:0) (EC 2.3.1.-), encoded by ECs1861.
- Decanoyl-ACP (n-C10:0ACP) + H+ + Malonyl-[acyl-carrier protein] → acyl carrier protein + CO2 + 3-Oxododecanoyl-[acyl-carrier protein] in the cytoplasm. 3-oxoacyl-[acyl-carrier-protein] synthase (n-C12:0) (EC 2.3.1.86), encoded by ECs1473 or ECs3207.
- Nicotinamide adenine dinucleotide phosphate - reduced + 3-Oxododecanoyl-[acyl-carrier protein] + H+ ⇌ Nicotinamide adenine dinucleotide phosphate + (R)-3-Hydroxydodecanoyl-[acyl-carrier protein] in the cytoplasm. 3-oxoacyl-[acyl-carrier-protein] reductase (n-C12:0) (EC 1.1.1.100, 2.3.1.-, 2.3.1.85), encoded by ECs1471.
- (R)-3-Hydroxydodecanoyl-[acyl-carrier protein] → trans-Dodec-2-enoyl-[acyl-carrier protein] + H2O in the cytoplasm. 3-hydroxyacyl-[acyl-carrier-protein] dehydratase (n-C12:0) (EC 2.3.1.-, 2.3.1.85, 2.3.1.86), encoded by ECs0182 or ECs1038.
- trans-Dodec-2-enoyl-[acyl-carrier protein] + H+ + Nicotinamide adenine dinucleotide - reduced → Nicotinamide adenine dinucleotide + Dodecanoyl-ACP (n-C12:0ACP) in the cytoplasm. enoyl-[acyl-carrier-protein] reductase (NADH) (n-C12:0) (EC 2.3.1.-), encoded by ECs1861.
- Dodecanoyl-ACP (n-C12:0ACP) + H+ + Malonyl-[acyl-carrier protein] → acyl carrier protein + CO2 + 3-Oxotetradecanoyl-[acyl-carrier protein] in the cytoplasm. 3-oxoacyl-[acyl-carrier-protein] synthase (n-C14:0) (EC 2.3.1.86), encoded by ECs3207 or ECs1473.
- 3-Oxotetradecanoyl-[acyl-carrier protein] + Nicotinamide adenine dinucleotide phosphate - reduced + H+ ⇌ Nicotinamide adenine dinucleotide phosphate + (R)-3-Hydroxytetradecanoyl-[acyl-carrier protein] in the cytoplasm. 3-oxoacyl-[acyl-carrier-protein] reductase (n-C14:0) (EC 1.1.1.100, 2.3.1.-, 2.3.1.85), encoded by ECs1471.
- (R)-3-Hydroxytetradecanoyl-[acyl-carrier protein] → H2O + trans-Tetradec-2-enoyl-[acyl-carrier protein] in the cytoplasm. 3-hydroxyacyl-[acyl-carrier-protein] dehydratase (n-C14:0) (EC 2.3.1.-, 2.3.1.85, 2.3.1.86), encoded by ECs1038 or ECs0182.
- Nicotinamide adenine dinucleotide - reduced + H+ + trans-Tetradec-2-enoyl-[acyl-carrier protein] → Nicotinamide adenine dinucleotide + Myristoyl-ACP (n-C14:0ACP) in the cytoplasm. enoyl-[acyl-carrier-protein] reductase (NADH) (n-C14:0) (EC 2.3.1.-), encoded by ECs1861.
- Myristoyl-ACP (n-C14:0ACP) + H+ + Malonyl-[acyl-carrier protein] → 3-Oxohexadecanoyl-[acyl-carrier protein] + acyl carrier protein + CO2 in the cytoplasm. 3-oxoacyl-[acyl-carrier-protein] synthase (n-C16:0) (EC 2.3.1.86), encoded by ECs3207 or ECs1473.
- Nicotinamide adenine dinucleotide phosphate - reduced + 3-Oxohexadecanoyl-[acyl-carrier protein] + H+ ⇌ Nicotinamide adenine dinucleotide phosphate + R-3-hydroxypalmitoyl-[acyl-carrier protein] in the cytoplasm. 3-oxoacyl-[acyl-carrier-protein] reductase (n-C16:0) (EC 1.1.1.100, 2.3.1.-, 2.3.1.85), encoded by ECs1471.
- R-3-hydroxypalmitoyl-[acyl-carrier protein] → trans-Hexadec-2-enoyl-[acyl-carrier protein] + H2O in the cytoplasm. 3-hydroxyacyl-[acyl-carrier-protein] dehydratase (n-C16:0) (EC 2.3.1.-, 2.3.1.85, 2.3.1.86), encoded by ECs1038 or ECs0182.
- trans-Hexadec-2-enoyl-[acyl-carrier protein] + H+ + Nicotinamide adenine dinucleotide - reduced → Nicotinamide adenine dinucleotide + Palmitoyl-ACP (n-C16:0ACP) in the cytoplasm. enoyl-[acyl-carrier-protein] reductase (NADH) (n-C16:0) (EC 1.3.1.9), encoded by ECs1861.
- Palmitoyl-ACP (n-C16:0ACP) + H+ + Malonyl-[acyl-carrier protein] → acyl carrier protein + CO2 + 3-Oxooctadecanoyl-[acyl-carrier protein] in the cytoplasm. 3-oxoacyl-[acyl-carrier-protein] synthase (n-C18:0) (EC 2.3.1.41), encoded by ECs1473 or ECs3207.
- Nicotinamide adenine dinucleotide phosphate - reduced + 3-Oxooctadecanoyl-[acyl-carrier protein] + H+ ⇌ Nicotinamide adenine dinucleotide phosphate + (R)-3-Hydroxyoctadecanoyl-[acyl-carrier protein] in the cytoplasm. 3-oxoacyl-[acyl-carrier-protein] reductase (n-C18:0) (EC 1.1.1.100), encoded by ECs1471.
- (R)-3-Hydroxyoctadecanoyl-[acyl-carrier protein] → trans-octadec-2-enoyl-[acyl-carrier protein] + H2O in the cytoplasm. 3-hydroxyacyl-[acyl-carrier-protein] dehydratase (n-C18:0) (EC 2.3.1.-, 4.2.1.-, 4.2.1.61), encoded by ECs1038 or ECs0182.
- trans-octadec-2-enoyl-[acyl-carrier protein] + H+ + Nicotinamide adenine dinucleotide - reduced → Octadecanoyl-ACP (n-C18:0ACP) + Nicotinamide adenine dinucleotide in the cytoplasm. enoyl-[acyl-carrier-protein] reductase (NADH) (n-C18:0) (EC 1.3.1.9), encoded by ECs1861.
- Nicotinamide adenine dinucleotide phosphate - reduced + trans-octadec-2-enoyl-[acyl-carrier protein] + H+ → Octadecanoyl-ACP (n-C18:0ACP) + Nicotinamide adenine dinucleotide phosphate in the cytoplasm. enoyl-[acyl-carrier-protein] reductase (NADPH) (n-C18:0) (EC 1.3.1.10), encoded by ECs1861.
- ATP + acyl carrier protein + tetradecanoate (n-C14:0) → AMP + Myristoyl-ACP (n-C14:0ACP) + Diphosphate in the cytoplasm. acyl-[acyl-carrier-protein] synthetase (n-C14:0) (EC 6.2.1.20), encoded by ECs3693 and ECs1472.
- H2O + Myristoyl-ACP (n-C14:0ACP) → acyl carrier protein + H+ + tetradecanoate (n-C14:0) in the cytoplasm. fatty-acyl-ACP hydrolase (EC 3.1.2.14), encoded by ECs0455.
- ATP + acyl carrier protein + tetradecenoate (n-C14:1) → cis-tetradec-7-enoyl-[acyl-carrier protein] (n-C14:1) + AMP + Diphosphate in the cytoplasm. acyl-[acyl-carrier-protein] synthetase  (n-C14:1) (EC 6.2.1.20), encoded by ECs3693 and ECs1472.
- cis-tetradec-7-enoyl-[acyl-carrier protein] (n-C14:1) + H+ + Malonyl-[acyl-carrier protein] → acyl carrier protein + CO2 + 3-oxo-cis-palm-9-eoyl-[acyl-carrier protein] in the cytoplasm. 3-oxoacyl-[acyl-carrier-protein] synthase (n-C16:1) (EC 2.3.1.41), encoded by ECs3207.
- Nicotinamide adenine dinucleotide phosphate - reduced + 3-oxo-cis-palm-9-eoyl-[acyl-carrier protein] + H+ → Nicotinamide adenine dinucleotide phosphate + (R)-3-hydroxy-cis-palm-9-eoyl-[acyl-carrier protein] in the cytoplasm. 3-oxoacyl-[acyl-carrier-protein] reductase (n-C16:1) (EC 1.1.1.100), encoded by ECs1471.
- (R)-3-hydroxy-cis-palm-9-eoyl-[acyl-carrier protein] → trans-3-cis-9-palmitoleoyl-[acyl-carrier protein] + H2O in the cytoplasm. 3-hydroxyacyl-[acyl-carrier-protein] dehydratase (n-C16:1) (EC 4.2.1.61), encoded by ECs0182 or ECs1038.
- trans-3-cis-9-palmitoleoyl-[acyl-carrier protein] + H+ + Nicotinamide adenine dinucleotide - reduced → Nicotinamide adenine dinucleotide + cis-hexadec-9-enoyl-[acyl-carrier protein] (n-C16:1) in the cytoplasm. enoyl-[acyl-carrier-protein] reductase (NADH) (n-C16:1) (EC 1.3.1.9), encoded by ECs1861.
- cis-hexadec-9-enoyl-[acyl-carrier protein] (n-C16:1) + H+ + Malonyl-[acyl-carrier protein] → 3-oxo-cis-vacc-11-enoyl-[acyl-carrier protein] + acyl carrier protein + CO2 in the cytoplasm. 3-oxoacyl-[acyl-carrier-protein] synthase (n-C18:1) (EC 2.3.1.179), encoded by ECs1473.
- 3-oxo-cis-vacc-11-enoyl-[acyl-carrier protein] + H+ + Nicotinamide adenine dinucleotide phosphate - reduced → (R)-3-hydroxy-cis-vacc-11-enoyl-[acyl-carrier protein] + Nicotinamide adenine dinucleotide phosphate in the cytoplasm. 3-oxoacyl-[acyl-carrier-protein] reductase (n-C18:1) (EC 1.1.1.100), encoded by ECs1471.
- (R)-3-hydroxy-cis-vacc-11-enoyl-[acyl-carrier protein] → trans-3-cis-11-vacceoyl-[acyl-carrier protein] + H2O in the cytoplasm. 3-hydroxyacyl-[acyl-carrier-protein] dehydratase (n-C18:1) (EC 4.2.1.61), encoded by ECs1038 or ECs0182.
- trans-3-cis-11-vacceoyl-[acyl-carrier protein] + H+ + Nicotinamide adenine dinucleotide - reduced → cis-octadec-11-enoyl-[acyl-carrier protein] (n-C18:1) + Nicotinamide adenine dinucleotide in the cytoplasm. enoyl-[acyl-carrier-protein] reductase (NADH) (n-C18:1) (EC 1.3.1.9), encoded by ECs1861.
- trans-3-cis-11-vacceoyl-[acyl-carrier protein] + H+ + Nicotinamide adenine dinucleotide phosphate - reduced → cis-octadec-11-enoyl-[acyl-carrier protein] (n-C18:1) + Nicotinamide adenine dinucleotide phosphate in the cytoplasm. enoyl-[acyl-carrier-protein] reductase (NADPH) (n-C18:1) (EC 1.3.1.10), encoded by ECs1861.
- Hexadecanoate (n-C16:0) + ATP + acyl carrier protein → AMP + Diphosphate + Palmitoyl-ACP (n-C16:0ACP) in the cytoplasm. acyl-[acyl-carrier-protein] synthetase  (n-C16:0) (EC 6.2.1.20), encoded by ECs3693 and ECs1472.
- Palmitoyl-ACP (n-C16:0ACP) + H2O → Hexadecanoate (n-C16:0) + acyl carrier protein + H+ in the cytoplasm. fatty-acyl-ACP hydrolase (EC 3.1.2.14), encoded by ECs0455.
- Hexadecenoate (n-C16:1) + ATP + acyl carrier protein → cis-hexadec-9-enoyl-[acyl-carrier protein] (n-C16:1) + Diphosphate + AMP in the cytoplasm. acyl-[acyl-carrier-protein] synthetase  (n-C16:1), encoded by ECs3693 and ECs1472.
- H2O + cis-hexadec-9-enoyl-[acyl-carrier protein] (n-C16:1) → H+ + Hexadecenoate (n-C16:1) + acyl carrier protein in the cytoplasm. fatty-acyl-ACP hydrolase (EC 3.1.2.14), encoded by ECs0455.
- octadecenoate (n-C18:1) + ATP + acyl carrier protein → AMP + Diphosphate + cis-octadec-11-enoyl-[acyl-carrier protein] (n-C18:1) in the cytoplasm. acyl-[acyl-carrier-protein] synthetase  (n-C18:1), encoded by ECs3693 and ECs1472.
- octadecanoate (n-C18:0) + ATP + acyl carrier protein → Octadecanoyl-ACP (n-C18:0ACP) + AMP + Diphosphate in the cytoplasm. acyl-[acyl-carrier-protein] synthetase  (n-C18:0) (EC 6.2.1.20), encoded by ECs3693 and ECs1472.
- ATP + acyl carrier protein + Dodecanoate (n-C12:0) → AMP + Diphosphate + Dodecanoyl-ACP (n-C12:0ACP) in the cytoplasm. acyl-[acyl-carrier-protein] synthetase  (n-C12:0) (EC 6.2.1.), encoded by ECs3693 and ECs1472.
- Dodecanoyl-ACP (n-C12:0ACP) + H2O → Dodecanoate (n-C12:0) + H+ + acyl carrier protein in the cytoplasm. fatty-acyl-ACP hydrolase (EC 3.1.2.21), encoded by ECs0455.
- ATP + acyl carrier protein + Decanoate (n-C10:0) → AMP + Decanoyl-ACP (n-C10:0ACP) + Diphosphate in the cytoplasm. acyl-[acyl-carrier-protein] synthetase  (n-C10:0) (EC 6.2.1.20), encoded by ECs3693 and ECs1472.
- Decanoyl-ACP (n-C10:0ACP) + H2O → Decanoate (n-C10:0) + H+ + acyl carrier protein in the cytoplasm. fatty-acyl-ACP hydrolase (EC 3.1.2.21), encoded by ECs0455.
- ATP + acyl carrier protein + octanoate (n-C8:0) → AMP + Diphosphate + Octanoyl-ACP (n-C8:0ACP) in the cytoplasm. acyl-[acyl-carrier-protein] synthetase  (n-C8:0) (EC 6.2.1.), encoded by ECs3693 and ECs1472.
- Octanoyl-ACP (n-C8:0ACP) + H2O → acyl carrier protein + H+ + octanoate (n-C8:0) in the cytoplasm. fatty-acyl-ACP hydrolase (EC 3.1.2.21), encoded by ECs0455.
- Nicotinamide adenine dinucleotide phosphate - reduced + trans-3-cis-9-palmitoleoyl-[acyl-carrier protein] + H+ → Nicotinamide adenine dinucleotide phosphate + cis-hexadec-9-enoyl-[acyl-carrier protein] (n-C16:1) in the cytoplasm. enoyl-[acyl-carrier-protein] reductase (NADPH) (n-C16:1) (EC 1.3.1.10), encoded by ECs1861.
- cis-tetradec-7-enoyl-[acyl-carrier protein] (n-C14:1) + H2O → tetradecenoate (n-C14:1) + acyl carrier protein + H+ in the cytoplasm. fatty-acyl-ACP hydrolase (EC 3.1.2.14), encoded by ECs0455.
- Nicotinamide adenine dinucleotide phosphate - reduced + H+ + trans-Hexadec-2-enoyl-[acyl-carrier protein] → Nicotinamide adenine dinucleotide phosphate + Palmitoyl-ACP (n-C16:0ACP) in the cytoplasm. enoyl-[acyl-carrier-protein] reductase (NADPH) (n-C16:0) (EC 1.3.1.10), encoded by ECs1861.
- Nicotinamide adenine dinucleotide phosphate - reduced + H+ + trans-Tetradec-2-enoyl-[acyl-carrier protein] → Nicotinamide adenine dinucleotide phosphate + Myristoyl-ACP (n-C14:0ACP) in the cytoplasm. enoyl-[acyl-carrier-protein] reductase (NADPH) (n-C14:0) (EC 2.3.1.86), encoded by ECs1861.
- trans-Dodec-2-enoyl-[acyl-carrier protein] + Nicotinamide adenine dinucleotide phosphate - reduced + H+ → Nicotinamide adenine dinucleotide phosphate + Dodecanoyl-ACP (n-C12:0ACP) in the cytoplasm. enoyl-[acyl-carrier-protein] reductase (NADPH) (n-C12:0) (EC 2.3.1.86), encoded by ECs1861.
- trans-Dec-2-enoyl-[acyl-carrier protein] + Nicotinamide adenine dinucleotide phosphate - reduced + H+ → Nicotinamide adenine dinucleotide phosphate + Decanoyl-ACP (n-C10:0ACP) in the cytoplasm. enoyl-[acyl-carrier-protein] reductase (NADPH) (n-C10:0) (EC 2.3.1.86), encoded by ECs1861.
- trans-Dec-2-enoyl-[acyl-carrier protein] ⇌ cis-dec-3-enoyl-[acyl-carrier protein] (n-C10:1) in the cytoplasm. trans-2-decenoyl-ACP isomerase, encoded by ECs1038.
- H+ + Malonyl-[acyl-carrier protein] + cis-dec-3-enoyl-[acyl-carrier protein] (n-C10:1) → acyl carrier protein + CO2 + 3-oxo-cis-dodec-5-enoyl-[acyl-carrier protein] in the cytoplasm. 3-oxoacyl-[acyl-carrier-protein] synthase (n-C12:1) (EC 2.3.1.41), encoded by ECs3207.
- Nicotinamide adenine dinucleotide phosphate - reduced + 3-oxo-cis-dodec-5-enoyl-[acyl-carrier protein] + H+ → Nicotinamide adenine dinucleotide phosphate + (R)-3-hydroxy-cis-dodec-5-enoyl-[acyl-carrier protein] in the cytoplasm. 3-oxoacyl-[acyl-carrier-protein] reductase (n-C12:1) (EC 1.1.1.100), encoded by ECs1471.
- (R)-3-hydroxy-cis-dodec-5-enoyl-[acyl-carrier protein] → trans-3-cis-5-dodecenoyl-[acyl-carrier protein] + H2O in the cytoplasm. 3-hydroxyacyl-[acyl-carrier-protein] dehydratase (n-C12:1) (EC 4.2.1.61), encoded by ECs0182 or ECs1038.
- trans-3-cis-5-dodecenoyl-[acyl-carrier protein] + Nicotinamide adenine dinucleotide - reduced + H+ → cis-dodec-5-enoyl-[acyl-carrier protein] (n-C12:1) + Nicotinamide adenine dinucleotide in the cytoplasm. enoyl-[acyl-carrier-protein] reductase (NADH) (n-C12:1) (EC 1.3.1.9), encoded by ECs1861.
- Malonyl-[acyl-carrier protein] + H+ + cis-dodec-5-enoyl-[acyl-carrier protein] (n-C12:1) → 3-oxo-cis-myristol-7-eoyl-[acyl-carrier protein] + acyl carrier protein + CO2 in the cytoplasm. 3-oxoacyl-[acyl-carrier-protein] synthase (n-C14:1) (EC 2.3.1.41), encoded by ECs3207.
- Nicotinamide adenine dinucleotide phosphate - reduced + 3-oxo-cis-myristol-7-eoyl-[acyl-carrier protein] + H+ → Nicotinamide adenine dinucleotide phosphate + (R)-3-hydroxy-cis-myristol-7-eoyl-[acyl-carrier protein] in the cytoplasm. 3-oxoacyl-[acyl-carrier-protein] reductase (n-C14:1) (EC 1.1.1.100), encoded by ECs1471.
- (R)-3-hydroxy-cis-myristol-7-eoyl-[acyl-carrier protein] → trans-3-cis-7-myristoleoyl-[acyl-carrier protein] + H2O in the cytoplasm. 3-hydroxyacyl-[acyl-carrier-protein] dehydratase (n-C14:1) (EC 4.2.1.61), encoded by ECs1038 or ECs0182.
- Nicotinamide adenine dinucleotide - reduced + trans-3-cis-7-myristoleoyl-[acyl-carrier protein] + H+ → cis-tetradec-7-enoyl-[acyl-carrier protein] (n-C14:1) + Nicotinamide adenine dinucleotide in the cytoplasm. enoyl-[acyl-carrier-protein] reductase (NADH) (n-C14:1) (EC 1.3.1.9), encoded by ECs1861.
- Nicotinamide adenine dinucleotide phosphate - reduced + trans-3-cis-7-myristoleoyl-[acyl-carrier protein] + H+ → Nicotinamide adenine dinucleotide phosphate + cis-tetradec-7-enoyl-[acyl-carrier protein] (n-C14:1) in the cytoplasm. enoyl-[acyl-carrier-protein] reductase (NADPH) (n-C14:1) (EC 1.3.1.10), encoded by ECs1861.
- trans-3-cis-5-dodecenoyl-[acyl-carrier protein] + H+ + Nicotinamide adenine dinucleotide phosphate - reduced → cis-dodec-5-enoyl-[acyl-carrier protein] (n-C12:1) + Nicotinamide adenine dinucleotide phosphate in the cytoplasm. enoyl-[acyl-carrier-protein] reductase (NADPH) (n-C12:1) (EC 1.3.1.10), encoded by ECs1861.
- Nicotinamide adenine dinucleotide phosphate - reduced + trans-Oct-2-enoyl-[acyl-carrier protein] + H+ → Octanoyl-ACP (n-C8:0ACP) + Nicotinamide adenine dinucleotide phosphate in the cytoplasm. enoyl-[acyl-carrier-protein] reductase (NADPH) (n-C8:0) (EC 2.3.1.86), encoded by ECs1861.
- trans-Hex-2-enoyl-[acyl-carrier protein] + H+ + Nicotinamide adenine dinucleotide phosphate - reduced → Hexanoyl-ACP (n-C6:0ACP) + Nicotinamide adenine dinucleotide phosphate in the cytoplasm. enoyl-[acyl-carrier-protein] reductase (NADPH) (n-C6:0) (EC 2.3.1.86), encoded by ECs1861.
- But-2-enoyl-[acyl-carrier protein] + H+ + Nicotinamide adenine dinucleotide phosphate - reduced → Nicotinamide adenine dinucleotide phosphate + Butyryl-ACP (n-C4:0ACP) in the cytoplasm. enoyl-[acyl-carrier-protein] reductase (NADPH) (n-C4:0) (EC 2.3.1.86), encoded by ECs1861.
- ATP + 2 D-Alanine ⇌ Phosphate + H+ + ADP + D-Alanyl-D-alanine in the cytoplasm. D-alanine-D-alanine ligase (reversible) (EC 6.3.2.4), encoded by ECs0431 or ECs0096.
- ATP + UDP-N-acetylmuramoyl-L-alanyl-D-gamma-glutamyl-meso-2,6-diaminopimelate + D-Alanyl-D-alanine → Phosphate + UDP-N-acetylmuramoyl-L-alanyl-D-glutamyl-meso-2,6-diaminopimeloyl-D-alanyl-D-alanine + H+ + ADP in the cytoplasm. UDP-N-acetylmuramoyl-L-alanyl-D-glutamyl-meso-2,6-diaminopimeloyl-D-alanyl-D-alanine synthetase (EC 6.3.2.10), encoded by ECs0090.
- Undecaprenyl phosphate + UDP-N-acetylmuramoyl-L-alanyl-D-glutamyl-meso-2,6-diaminopimeloyl-D-alanyl-D-alanine → Undecaprenyl-diphospho-N-acetylmuramoyl-L-alanyl-D-glutamyl-meso-2,6-diaminopimeloyl-D-alanyl-D-alanine + UMP in the cytoplasm. phospho-N-acetylmuramoyl-pentapeptide-transferase (meso-2,6-diaminopimelate) (EC 2.7.8.13), encoded by ECs0091.
- Undecaprenyl-diphospho-N-acetylmuramoyl-L-alanyl-D-glutamyl-meso-2,6-diaminopimeloyl-D-alanyl-D-alanine + UDP-N-acetyl-D-glucosamine → H+ + Undecaprenyl-diphospho-N-acetylmuramoyl-(N-acetylglucosamine)-L-ala-D-glu-meso-2,6-diaminopimeloyl-D-ala-D-ala + UDP in the cytoplasm. UDP-N-acetylglucosamine-N-acetylmuramyl-(pentapeptide)pyrophosphoryl-undecaprenol N-acetylglucosamine transferase (EC 2.4.1.227), encoded by ECs0094.
- Ethanolamine → Acetaldehyde + Ammonium in the cytoplasm. Ethanolamine ammonia-lyase (EC 4.3.1.7), encoded by ECs3311 and ECs3312.
- Decanoyl-CoA (n-C10:0CoA) + H2O → Decanoate (n-C10:0) + Coenzyme A + H+ in the cytoplasm. fatty-acid-CoA thioesterase (decanoate) (EC 3.1.2.2), encoded by ECs0506.
- Octanoyl-CoA (n-C8:0CoA) + H2O → Coenzyme A + H+ + octanoate (n-C8:0) in the cytoplasm. fatty-acid-CoA thioesterase (octanoate), encoded by ECs0506.
- Coenzyme A [cytoplasm] + ATP [cytoplasm] + H+ [periplasm] + Dodecanoate (n-C12:0) [periplasm] → H+ [cytoplasm] + Dodecanoyl-CoA (n-C12:0CoA) [cytoplasm] + Diphosphate [cytoplasm] + AMP [cytoplasm]. fatty-acid-CoA ligase (dodecanoate transport via vectoral Co-A coupling), encoded by ECs2408 or ECs2514.
- Dodecanoyl-CoA (n-C12:0CoA) + H2O → Coenzyme A + Dodecanoate (n-C12:0) + H+ in the cytoplasm. fatty-acid-CoA thioesterase (dodecanoate) (EC 3.1.2.2), encoded by ECs0506.
- H+ [periplasm] + Coenzyme A [cytoplasm] + ATP [cytoplasm] + tetradecanoate (n-C14:0) [periplasm] → Tetradecanoyl-CoA (n-C14:0CoA) [cytoplasm] + AMP [cytoplasm] + Diphosphate [cytoplasm] + H+ [cytoplasm]. fatty-acid-CoA ligase (tetradecanoate transport via vectoral Co-A coupling), encoded by ECs2408 or ECs2514.
- Tetradecanoyl-CoA (n-C14:0CoA) + H2O → Coenzyme A + H+ + tetradecanoate (n-C14:0) in the cytoplasm. fatty-acid-CoA thioesterase (tetradecanoate) (EC 3.1.2.2), encoded by ECs0506.
- H+ [periplasm] + Coenzyme A [cytoplasm] + ATP [cytoplasm] + tetradecenoate (n-C14:1) [periplasm] → Tetradecenoyl-CoA (n-C14:1CoA) [cytoplasm] + AMP [cytoplasm] + Diphosphate [cytoplasm] + H+ [cytoplasm]. fatty-acid-CoA ligase (tetradecenoate transport via vectoral Co-A coupling), encoded by ECs2408 or ECs2514.
- Tetradecenoyl-CoA (n-C14:1CoA) + H2O → Coenzyme A + tetradecenoate (n-C14:1) + H+ in the cytoplasm. fatty-acid-CoA thioesterase (tetradecenoate), encoded by ECs0506.
- Hexadecanoate (n-C16:0) [periplasm] + Coenzyme A [cytoplasm] + ATP [cytoplasm] + H+ [periplasm] → H+ [cytoplasm] + AMP [cytoplasm] + Diphosphate [cytoplasm] + Palmitoyl-CoA (n-C16:0CoA) [cytoplasm]. fatty-acid-CoA ligase (hexadecanoate transport via vectoral Co-A coupling), encoded by ECs2408 or ECs2514.
- H2O + Palmitoyl-CoA (n-C16:0CoA) → Coenzyme A + Hexadecanoate (n-C16:0) + H+ in the cytoplasm. fatty-acid-CoA thioesterase (hexadecanoate) (EC 3.1.2.2, 3.1.2.22), encoded by ECs0506.
- H+ [periplasm] + Coenzyme A [cytoplasm] + ATP [cytoplasm] + Hexadecenoate (n-C16:1) [periplasm] → AMP [cytoplasm] + Diphosphate [cytoplasm] + Hexadecenoyl-CoA (n-C16:1CoA) [cytoplasm] + H+ [cytoplasm]. fatty-acid-CoA ligase (hexadecenoate transport via vectoral Co-A coupling), encoded by ECs2514 or ECs2408.
- H2O + Hexadecenoyl-CoA (n-C16:1CoA) → Coenzyme A + Hexadecenoate (n-C16:1) + H+ in the cytoplasm. fatty-acid-CoA thioesterase (hexadecenoate), encoded by ECs0506.
- Coenzyme A [cytoplasm] + ATP [cytoplasm] + octadecanoate (n-C18:0) [periplasm] + H+ [periplasm] → H+ [cytoplasm] + AMP [cytoplasm] + Stearoyl-CoA (n-C18:0CoA) [cytoplasm] + Diphosphate [cytoplasm]. fatty-acid-CoA ligase (octadecanoate transport via vectoral Co-A coupling), encoded by ECs2408 or ECs2514.
- Stearoyl-CoA (n-C18:0CoA) + H2O → octadecanoate (n-C18:0) + H+ + Coenzyme A in the cytoplasm. fatty-acid-CoA thioesterase (octadecanoate) (EC 3.1.2.2), encoded by ECs0506.
- octadecenoate (n-C18:1) [periplasm] + Coenzyme A [cytoplasm] + ATP [cytoplasm] + H+ [periplasm] → Octadecenoyl-CoA (n-C18:1CoA) [cytoplasm] + H+ [cytoplasm] + AMP [cytoplasm] + Diphosphate [cytoplasm]. fatty-acid-CoA ligase (octadecenoate transport via vectoral Co-A coupling), encoded by ECs2514 or ECs2408.
- Octadecenoyl-CoA (n-C18:1CoA) + H2O → octadecenoate (n-C18:1) + Coenzyme A + H+ in the cytoplasm. fatty-acid-CoA thioesterase (octadecenoate), encoded by ECs0506.
- H+ [periplasm] + Coenzyme A [cytoplasm] + ATP [cytoplasm] + Hexanoate (n-C6:0) [periplasm] → AMP [cytoplasm] + Diphosphate [cytoplasm] + Hexanoyl-CoA (n-C6:0CoA) [cytoplasm] + H+ [cytoplasm]. fatty-acid-CoA ligase (hexanoate transport via vectoral Co-A coupling), encoded by ECs2514 or ECs2408.
- Hexanoyl-CoA (n-C6:0CoA) + H2O → Coenzyme A + H+ + Hexanoate (n-C6:0) in the cytoplasm. fatty-acid-CoA thioesterase (hexanoate), encoded by ECs0506.
- D-Glucose 1-phosphate + H+ + UTP → UDPglucose + Diphosphate in the cytoplasm. UTP-glucose-1-phosphate uridylyltransferase (irreversible) (EC 2.7.7.64, 2.7.7.9), encoded by ECs1738.
- D-Fructose 6-phosphate + L-Glutamine → D-Glucosamine 6-phosphate + L-Glutamate in the cytoplasm. glutamine-fructose-6-phosphate transaminase (EC 2.6.1.16), encoded by ECs4671.
- D-Glucosamine 6-phosphate ⇌ D-Glucosamine 1-phosphate in the cytoplasm. phosphoglucosamine mutase (EC 5.4.2.10), encoded by ECs4055.
- Acetyl-CoA + D-Glucosamine 1-phosphate → Coenzyme A + N-Acetyl-D-glucosamine 1-phosphate + H+ in the cytoplasm. glucosamine-1-phosphate N-acetyltransferase (EC 2.3.1.157, 2.3.1.4), encoded by ECs4672.
- H+ + N-Acetyl-D-glucosamine 1-phosphate + UTP → UDP-N-acetyl-D-glucosamine + Diphosphate in the cytoplasm. UDP-N-acetylglucosamine diphosphorylase (EC 2.7.7.23), encoded by ECs4672.
- UDP-N-acetyl-D-glucosamine + Phosphoenolpyruvate → UDP-N-acetyl-3-O-(1-carboxyvinyl)-D-glucosamine + Phosphate in the cytoplasm. UDP-N-acetylglucosamine 1-carboxyvinyltransferase (EC 2.5.1.7), encoded by ECs4068.
- UDP-N-acetyl-3-O-(1-carboxyvinyl)-D-glucosamine + H+ + Nicotinamide adenine dinucleotide phosphate - reduced → UDP-N-acetylmuramate + Nicotinamide adenine dinucleotide phosphate in the cytoplasm. UDP-N-acetylenolpyruvoylglucosamine reductase (EC 1.3.1.98), encoded by ECs4899.
- UDP-N-acetylmuramate + ATP + L-Alanine → UDP-N-acetylmuramoyl-L-alanine + Phosphate + H+ + ADP in the cytoplasm. UDP-N-acetylmuramoyl-L-alanine synthetase (EC 6.3.2.8), encoded by ECs0095.
- ATP + UDP-N-acetylmuramoyl-L-alanine + D-Glutamate → Phosphate + H+ + ADP + UDP-N-acetylmuramoyl-L-alanyl-D-glutamate in the cytoplasm. UDP-N-acetylmuramoyl-L-alanyl-D-glutamate synthetase (EC 6.3.2.9), encoded by ECs0092.
- ATP + meso-2,6-Diaminoheptanedioate + UDP-N-acetylmuramoyl-L-alanyl-D-glutamate → UDP-N-acetylmuramoyl-L-alanyl-D-gamma-glutamyl-meso-2,6-diaminopimelate + Phosphate + H+ + ADP in the cytoplasm. UDP-N-acetylmuramoyl-L-alanyl-D-glutamyl-meso-2,6-diaminopimelate synthetase (EC 6.3.2.13), encoded by ECs0089.
- L-Glutamate ⇌ D-Glutamate in the cytoplasm. glutamate racemase (EC 5.1.1.3), encoded by ECs4898.
- Undecaprenyl diphosphate + H2O → Phosphate + Undecaprenyl phosphate + H+ in the cytoplasm. undecaprenyl-diphosphatase, encoded by ECs0921 or ECs1851 or ECs3940.
- GDP-D-mannose + H2O → D-Mannose + H+ + GDP in the cytoplasm. GDP-mannose mannosyl hydrolase, encoded by ECs2856.
- GDP-D-mannose + H2O → GMP + D-Mannose 1-phosphate + 2 H+ in the cytoplasm. GDP-mannose phyrophosphatase (EC 3.6.1.-, 3.6.1.21), encoded by ECs3329.
- D-Mannose 1-phosphate + H+ + GDP → GDP-D-mannose + Phosphate in the cytoplasm. mannose-1-phosphate guanylyltransferase (GDP) (EC 2.7.7.22), encoded by ECs2854.

Genes: ECs1038, ECs0182, ECs1471, ECs3207, ECs1473, ECs3693, ECs1472, ECs0431, ECs0096, ECs1861, ECs3311, ECs3312, ECs0455, ECs0506, ECs2408, ECs2514, ECs4672, ECs1738, ECs2856, ECs3329, ECs4671, ECs4898, ECs2854, ECs0091, ECs4055, ECs0089, ECs4068, ECs0094, ECs0092, ECs0095, ECs4899, ECs0921, ECs1851, ECs3940, ECs0090